Ochrobactrum_A_rhizosphaerae_MAG_03_testmultiplegenomes (TheMEMOLab/SalmonMicrobialGenomeAtlas_SMGA): Tyrosine metabolism
Organism: an organism or community that the file does not name
6 reactions and 14 genes.

- 4-fumarylacetoacetate(2-) + H2O => Acetoacetate + Fumarate + H+ in the cytosol. Fumarylacetoacetase (EC 3.7.1.2), encoded by Ochrobactrum_A_rhizosphaerae_MAG_03__testmultiplegenomes.RAST.CDS.2541.
- L-Arogenate + NAD+ <=> CO2 + NADH + L-tyrosine in the cytosol. Arogenate dehydrogenase (NAD+), encoded by Ochrobactrum_A_rhizosphaerae_MAG_03__testmultiplegenomes.RAST.CDS.338.
- 2-Oxoglutarate + L-tyrosine <=> 3-(4-hydroxyphenyl)pyruvate + L-glutamate in the cytosol. Tyrosine Transaminase (EC 2.6.1.1, 2.6.1.5, 2.6.1.57), encoded by (Ochrobactrum_A_rhizosphaerae_MAG_03__testmultiplegenomes.RAST.CDS.1153 or Ochrobactrum_A_rhizosphaerae_MAG_03__testmultiplegenomes.RAST.CDS.1318 or Ochrobactrum_A_rhizosphaerae_MAG_03__testmultiplegenomes.RAST.CDS.2556 or Ochrobactrum_A_rhizosphaerae_MAG_03__testmultiplegenomes.RAST.CDS.3139 or Ochrobactrum_A_rhizosphaerae_MAG_03__testmultiplegenomes.RAST.CDS.3046 or Ochrobactrum_A_rhizosphaerae_MAG_03__testmultiplegenomes.RAST.CDS.26 or Ochrobactrum_A_rhizosphaerae_MAG_03__testmultiplegenomes.RAST.CDS.2741) or ((Ochrobactrum_A_rhizosphaerae_MAG_03__testmultiplegenomes.RAST.CDS.337 or Ochrobactrum_A_rhizosphaerae_MAG_03__testmultiplegenomes.RAST.CDS.3531) and (Ochrobactrum_A_rhizosphaerae_MAG_03__testmultiplegenomes.RAST.CDS.337 or Ochrobactrum_A_rhizosphaerae_MAG_03__testmultiplegenomes.RAST.CDS.3531)).
- NAD+ + Prephenate => 3-(4-hydroxyphenyl)pyruvate + CO2 + NADH in the cytosol. prephenate dehydrogenase (EC 1.3.1.12), encoded by Ochrobactrum_A_rhizosphaerae_MAG_03__testmultiplegenomes.RAST.CDS.2884 or Ochrobactrum_A_rhizosphaerae_MAG_03__testmultiplegenomes.RAST.CDS.338 or Ochrobactrum_A_rhizosphaerae_MAG_03__testmultiplegenomes.RAST.CDS.2582.
- NADP+ + Prephenate => 3-(4-hydroxyphenyl)pyruvate + CO2 + NADPH in the cytosol. PrephenateNADP+ oxidoreductase(decarboxylating) (EC 1.3.1.13), encoded by Ochrobactrum_A_rhizosphaerae_MAG_03__testmultiplegenomes.RAST.CDS.2884 or Ochrobactrum_A_rhizosphaerae_MAG_03__testmultiplegenomes.RAST.CDS.338.
- S-formylglutathionate(1-) + H2O => Formate + Reduced glutathione + H+ in the cytosol. S-Formylglutathione Hydralase, encoded by Ochrobactrum_A_rhizosphaerae_MAG_03__testmultiplegenomes.RAST.CDS.678.

Genes: Ochrobactrum_A_rhizosphaerae_MAG_03__testmultiplegenomes.RAST.CDS.2541, Ochrobactrum_A_rhizosphaerae_MAG_03__testmultiplegenomes.RAST.CDS.338, Ochrobactrum_A_rhizosphaerae_MAG_03__testmultiplegenomes.RAST.CDS.2884, Ochrobactrum_A_rhizosphaerae_MAG_03__testmultiplegenomes.RAST.CDS.2582, Ochrobactrum_A_rhizosphaerae_MAG_03__testmultiplegenomes.RAST.CDS.678, Ochrobactrum_A_rhizosphaerae_MAG_03__testmultiplegenomes.RAST.CDS.1153, Ochrobactrum_A_rhizosphaerae_MAG_03__testmultiplegenomes.RAST.CDS.1318, Ochrobactrum_A_rhizosphaerae_MAG_03__testmultiplegenomes.RAST.CDS.2556, Ochrobactrum_A_rhizosphaerae_MAG_03__testmultiplegenomes.RAST.CDS.3139, Ochrobactrum_A_rhizosphaerae_MAG_03__testmultiplegenomes.RAST.CDS.3046, Ochrobactrum_A_rhizosphaerae_MAG_03__testmultiplegenomes.RAST.CDS.26, Ochrobactrum_A_rhizosphaerae_MAG_03__testmultiplegenomes.RAST.CDS.2741, Ochrobactrum_A_rhizosphaerae_MAG_03__testmultiplegenomes.RAST.CDS.337, Ochrobactrum_A_rhizosphaerae_MAG_03__testmultiplegenomes.RAST.CDS.3531